Roseibacterium-elongatum (paromita98/RECONSTRUCTION-OF-GENOME-SCALE-METABOLIC-MODEL): gluconeogenesis III
Organism: Roseicyclus elongatus
20 reactions and 13 genes.

1. (S)-malate:NAD+ oxidoreductase (rxn00248_c0), EC 1.1.1.37
   NAD + L-Malate <=> H+ + NADH + Oxaloacetate  (cytosol)
   Genes: NZ_CP004372_1_1667996_1668865

2. Pyruvate:carbon-dioxide ligase (ADP-forming) (rxn00250_c0), EC 6.4.1.1
   Pyruvate + ATP + H2CO3 => Phosphate + H+ + ADP + Oxaloacetate  (cytosol)
   Genes: NZ_CP004372_1_3317902_3321339

3. 2-phospho-D-glycerate hydro-lyase (phosphoenolpyruvate-forming) (rxn00459_c0), EC 4.2.1.11
   2-Phospho-D-glycerate <=> H2O + Phosphoenolpyruvate  (cytosol)
   Genes: NZ_CP004372_1_2459200_2457929

4. D-Fructose-1,6-bisphosphate 1-phosphohydrolase (rxn00549_c0), EC 3.1.3.11
   H2O + D-fructose-1,6-bisphosphate => Phosphate + D-fructose-6-phosphate  (cytosol)
   Genes: NZ_CP004372_1_3528182_3529096

5. D-glucose-6-phosphate aldose-ketose-isomerase (rxn00558_c0), EC 5.3.1.9
   D-glucose-6-phosphate <=> D-fructose-6-phosphate  (cytosol)
   Genes: NZ_CP004372_1_2918355_2916823

6. beta-D-Glucose 6-phosphate ketol-isomerase (rxn02380_c0), EC 5.3.1.9
   beta-D-Glucose 6-phosphate <=> D-fructose-6-phosphate  (cytosol)
   Genes: NZ_CP004372_1_2918355_2916823

7. D-fructose-1,6-bisphosphate D-glyceraldehyde-3-phosphate-lyase (glycerone-phosphate-forming) (rxn00786_c0), EC 4.1.2.13, 4.1.2.7
   D-fructose-1,6-bisphosphate <=> Glycerone-phosphate + Glyceraldehyde3-phosphate  (cytosol)
   Genes: NZ_CP004372_1_2376850_2375984

8. D-glyceraldehyde-3-phosphate aldose-ketose-isomerase (rxn00747_c0), EC 5.3.1.1
   Glyceraldehyde3-phosphate <=> Glycerone-phosphate  (cytosol)
   Genes: NZ_CP004372_1_2517316_2516576

9. Sedoheptulose 1,7-bisphosphate D-glyceraldehyde-3-phosphate-lyase (rxn01334_c0), EC 4.1.2.13, 4.1.2.7
   Sedoheptulose 1,7-bisphosphate <=> Glycerone-phosphate + D-Erythrose4-phosphate  (cytosol)
   Genes: NZ_CP004372_1_2376850_2375984

10. D-Fructose 1-phosphate D-glyceraldehyde-3-phosphate-lyase (rxn01870_c0), EC 4.1.2.13, 4.1.2.7
   D-fructose-1-phosphate <=> Glycerone-phosphate + D-Glyceraldehyde  (cytosol)
   Genes: NZ_CP004372_1_2376850_2375984

11. beta-D-fructose-1,6-bisphosphate D-glyceraldehyde-3-phosphate-lyase (glycerone-phosphate-forming) (rxn15116_c0), EC 4.1.2.13, 4.1.2.7
   1,6-di-O-phosphonato-beta-D-fructofuranose <=> Glycerone-phosphate + Glyceraldehyde3-phosphate  (cytosol)
   Genes: NZ_CP004372_1_2376850_2375984

12. D-Glyceraldehyde-3-phosphate:NAD+ oxidoreductase(phosphorylating) (rxn00781_c0), EC 1.2.1.12
   Phosphate + NAD + Glyceraldehyde3-phosphate <=> H+ + NADH + 1,3-Bisphospho-D-glycerate  (cytosol)
   Genes: NZ_CP004372_1_2380968_2379979 or NZ_CP004372_1_2384743_2383748 or NZ_CP004372_1_3323802_3322834 or NZ_CP004372_1_562594_561608

13. ATP:3-phospho-D-glycerate 1-phosphotransferase (rxn01100_c0), EC 2.7.2.3
   ATP + 3-Phosphoglycerate <=> ADP + 1,3-Bisphospho-D-glycerate  (cytosol)
   Genes: NZ_CP004372_1_2379830_2378658

14. 2,3-bisphospho-D-glycerate 2-phosphohydrolase (rxn01104_c0), EC 5.4.2.11, 3.1.3.13
   H2O + DPG => Phosphate + 2 H+ + 3-Phosphoglycerate  (cytosol)

15. 2-Phospho-D-glycerate 2,3-phosphomutase (rxn01106_c0), EC 5.4.2.12
   2-Phospho-D-glycerate <=> 3-Phosphoglycerate  (cytosol)
   Genes: NZ_CP004372_1_930346_931866

16. alpha-D-Glucose 6-phosphate ketol-isomerase (rxn01977_c0), EC 5.3.1.9
   D-glucose-6-phosphate <=> beta-D-Glucose 6-phosphate  (cytosol)
   Genes: NZ_CP004372_1_2918355_2916823

17. 3-Phospho-D-erythronate hydro-lyase (rxn02936_c0), EC 4.2.1.11
   3-Phospho-D-erythronate <=> H2O + Phosphoenol-4-deoxy-3-tetrulosonate  (cytosol)
   Genes: NZ_CP004372_1_2459200_2457929

18. alpha-D-Glucose 6-phosphate ketol-isomerase (rxn15364_c0), EC 5.3.1.9
   6-O-phosphonato-alpha-D-glucopyranose <=> 6-O-phosphonato-beta-D-fructofuranose  (cytosol)
   Genes: NZ_CP004372_1_2918355_2916823

19. beta-D-Fructose 1,6-bisphosphate 1-phosphohydrolase (rxn15494_c0), EC 3.1.3.11
   H2O + 1,6-di-O-phosphonato-beta-D-fructofuranose => Phosphate + 6-O-phosphonato-beta-D-fructofuranose  (cytosol)
   Genes: NZ_CP004372_1_3528182_3529096

20. Fructose-bisphosphatase (rxn33589_c0), EC 3.1.3.11
   H2O + 1,6-di-O-phosphonato-beta-D-fructofuranose => Phosphate + D-fructose-6-phosphate  (cytosol)
   Genes: NZ_CP004372_1_3528182_3529096

Genes: NZ_CP004372_1_1667996_1668865, NZ_CP004372_1_3317902_3321339, NZ_CP004372_1_2459200_2457929, NZ_CP004372_1_3528182_3529096, NZ_CP004372_1_2918355_2916823, NZ_CP004372_1_2517316_2516576, NZ_CP004372_1_2380968_2379979, NZ_CP004372_1_2384743_2383748, NZ_CP004372_1_3323802_3322834, NZ_CP004372_1_562594_561608, NZ_CP004372_1_2376850_2375984, NZ_CP004372_1_2379830_2378658, NZ_CP004372_1_930346_931866